De Novo Triacylglycerol Biosynthesis TG(22:1(13Z)/20:3(5Z,8Z,11Z)/24:1(15Z)) (PW157767)

Organism: Bos taurus
Category: Metabolic
Propagated by homology from PW024443

Reactions among these elements
1. Dihydroxyacetone phosphate + NADH => Glycerol 3-phosphate + NAD; enzyme: Glycerol-3-phosphate dehydrogenase [NAD(+)], cytoplasmic (GPD1)
2. Erucoyl-CoA + Glycerol 3-phosphate => Coenzyme A + LysoPA(22:1(13Z)/0:0); enzyme: Glycerol-3-phosphate acyltransferase (GNPAT)
3. LysoPA(22:1(13Z)/0:0) + Meadoyl-CoA => Coenzyme A + PA(22:1(13Z)/20:3(5Z,8Z,11Z)); enzyme: 1-Acyl-sn-glycerol-3-phosphate acyltransferase
4. PA(22:1(13Z)/20:3(5Z,8Z,11Z)) + Water => DG(22:1(13Z)/20:3(5Z,8Z,11Z)/0:0) + Phosphate; enzyme: Phosphatidate phosphatase
5. DG(22:1(13Z)/20:3(5Z,8Z,11Z)/0:0) + Nervonoyl-CoA => TG(22:1(13Z)/20:3(5Z,8Z,11Z)/24:1(15Z)) + Coenzyme A; enzyme: Diacylglycerol O-acyltransferase

Proteins
Glycerol-3-phosphate dehydrogenase [NAD(+)], cytoplasmic (GPD1, Q5EA88)

Metabolites
Coenzyme A; DG(22:1(13Z)/20:3(5Z,8Z,11Z)/0:0); Dihydroxyacetone phosphate; Erucoyl-CoA; Glycerol 3-phosphate; Hydrogen Ion; LysoPA(22:1(13Z)/0:0); Meadoyl-CoA; NAD; NADH; Nervonoyl-CoA; PA(22:1(13Z)/20:3(5Z,8Z,11Z)); Phosphate; TG(22:1(13Z)/20:3(5Z,8Z,11Z)/24:1(15Z)); Water

Summary
A triglyceride (TG, triacylglycerol, TAG, or triacylglyceride) is an ester derived from glycerol and three fatty acids. Triglycerides are the main constituents of body fat in humans and other animals, as well as vegetable fat. They are also present in the blood to enable the bidirectional transference of adipose fat and blood glucose from the liver, and are a major component of human skin oils. (Wikipedia) De novo biosynthesis of triglycerides is also known as the phosphatidic acid pathway, and it is mainly associated with the liver and adipose tissue. All membrane-localized enzymes are coloured dark green in the image. First, dihydroxyacetone phosphate (or glycerone phosphate) from glycolysis is used by the cytosolic enzyme glycerol-3-phosphate dehydrogenase [NAD(+)] to synthesize sn-glycerol 3-phosphate. Second, the mitochondrial outer membrane enzyme glycerol-3-phosphate acyltransferase esterifies an acyl-group to the sn-1 position of sn-glycerol 3-phosphate to form 1-acyl-sn-glycerol 3-phosphate (lysophosphatidic acid or LPA). The next three steps are localized to the endoplasmic reticulum membrane. The enzyme 1-acyl-sn-glycerol-3-phosphate acyltransferase converts LPA into phosphatidic acid (1,2-diacyl-sn-glycerol 3-phosphate) by esterifying an acyl-group to the sn-2 position of the glycerol backbone. Next, magnesium-dependent phosphatidate phosphatase catalyzes the conversion of phosphatidic acid into diacylglycerol. Last, the enzyme diacylglycerol O-acyltransferase synthesizes triacylglycerol from diacylglycerol and a fatty acyl-CoA.